638 (emmaatlls/git_repository_emma): Lipid Metabolism
Organism: an organism or community that the file does not name
6 reactions and 4 genes.
The model file names no subsystems; reactions are grouped by the subsystem or pathway that their identifiers have in BiGG, VMH, KEGG or MetaCyc, so a group may be only a fragment of its pathway.

1. 3-Methyl-2-oxopentanoate:lipoamide oxidoreductase(decarboxylating and acceptor-2-methylpropanoylating), EC 1.2.4.4
   (S)-3-Methyl-2-oxopentanoate + H+ + Lipoamide -> S-(2-Methylbutanoyl)-dihydrolipoamide + CO2  (cytosol)
   Genes: PIEJJB_00103 and PIEJJB_01996

2. S-2-methylbutanoyl-CoA enzyme N6-dihydrolipoyllysine
   S-(2-Methylbutanoyl)-dihydrolipoamide + CoA <-> 2-Methylbutanoyl-CoA + Dihydrolipoamide  (cytosol)
   Genes: PIEJJB_00101

3. BKDC
   S-(2-Methylpropanoyl)-dihydrolipoamide + CoA + H+ <-> Dihydrolipoamide + Isobutyryl-CoA  (cytosol)
   Genes: PIEJJB_00101

4. Alkaline phosphatase
   Dihydroxyacetone phosphate + H2O -> Dihydroxyacetone + Phosphate  (cytosol)
   Genes: PIEJJB_02138

5. BKDA2
   3-Methyl-2-oxobutanoate + Lipoamide -> S-(2-Methylpropanoyl)-dihydrolipoamide + CO2  (cytosol)
   Genes: PIEJJB_00103 and PIEJJB_01996

Boundary reactions, extracellular space, both ways: D-Glucarate.

Genes: PIEJJB_00103, PIEJJB_01996, PIEJJB_02138, PIEJJB_00101